A KEGG organism pathway
Organism: Chlamydia trachomatis L2c (Prokaryotes > Bacteria > Chlamydiota > Chlamydia)
The steps and any description are KEGG's general ones. This genome's genes are matched to them by orthology.

[Genes]
  CTL2C_140: aminotransferase class-V family protein [K04487; EC 2.8.1.7]
  CTL2C_610: cysteine desulfurase 1 [K04487; EC 2.8.1.7]
  trmU (CTL2C_506): tRNA (5-methylaminomethyl-2-thiouridylate)-methyltransferase [K00566; EC 2.8.1.13]

The pathway described above: Sulfur relay system - Chlamydia trachomatis L2c
KEGG pathway cto04122
Class: Genetic Information Processing > Folding, sorting and degradation
